Pathway: Protein export - Candidatus Arthromitus sp. SFB-mouse-NL
KEGG pathway aso03060
Organism: Candidatus Arthromitus sp. SFB-mouse-NL (Prokaryotes > Bacteria > Clostridia > Neoarthromitus)
Derived from the reference map by orthology, which does not show that the pathway is active here.
Class: Genetic Information Processing > Folding, sorting and degradation

Genes
- secY (SFBmNL_01448): Preprotein translocase secY subunit [K03076]
- secE (SFBmNL_01481): Preprotein translocase subunit SecE [K03073]
- secG (SFBmNL_00213): Preprotein translocase subunit SecG [K03075]
- secD (SFBmNL_00934): Protein-export membrane protein SecD [K03072]
- secF (SFBmNL_00933): Protein-export membrane protein SecF [K03074]
- yajC (SFBmNL_00938): Preprotein translocase subunit YajC [K03210]
- oxaA (SFBmNL_01649): Inner membrane protein translocase component [K03217]
- secA (SFBmNL_01333): Protein export cytoplasm protein SecA ATPase RNA helicase [K03070; EC 7.4.2.8]
- ffh (SFBmNL_00708): Signal recognition particle, subunit Ffh [K03106; EC 3.6.5.4]
- ftsY (SFBmNL_00706): Signal recognition particle receptor protein FtsY [K03110]
- lepB1 (SFBmNL_00158): Signal peptidase I [K03100; EC 3.4.21.89]
- lepB2 (SFBmNL_00347): Signal peptidase I [K03100; EC 3.4.21.89]
- lspA (SFBmNL_01319): Lipoprotein signal peptidase [K03101; EC 3.4.23.36]
